# Fatty acid biosynthesis - Salmonella enterica subsp. enterica serovar Gallinarum/pullorum RKS5078
KEGG pathway sel00061
Organism: Salmonella enterica subsp. enterica serovar Gallinarum/pullorum RKS5078 (Prokaryotes > Bacteria > Enterobacteria > Salmonella)
Derived from the reference map by orthology, which does not show that the pathway is active here.
Class: Metabolism > Lipid metabolism

[Fatty acid biosynthesis, elongation (module M00083, complete in this genome)]
Step 1: Acetyl-[acyl-carrier protein] + Malonyl-[acyl-carrier protein] => Acetoacetyl-[acp]. Acetyl-[acyl-carrier protein] + Malonyl-[acyl-carrier protein] <=> Acetoacetyl-[acp] + CO2 + Acyl-carrier protein (R04355, EC 2.3.1.179, 2.3.1.41). Catalysed by 3-oxoacyl-[acyl-carrier-protein] synthase I: fabB (SPUL_0506); 3-oxoacyl-[acyl-carrier-protein] synthase II: fabF (SPUL_0998).
Step 2: Acetoacetyl-[acp] <=> (3R)-3-Hydroxybutanoyl-[acyl-carrier protein]. (3R)-3-Hydroxybutanoyl-[acyl-carrier protein] + NADP+ <=> Acetoacetyl-[acp] + NADPH + H+ (R04533, EC 1.1.1.100). Catalysed by 3-oxoacyl-[acyl-carrier protein] reductase: fabG (SPUL_0996).
Step 3: (3R)-3-Hydroxybutanoyl-[acyl-carrier protein] <=> But-2-enoyl-[acyl-carrier protein]. (3R)-3-Hydroxybutanoyl-[acyl-carrier protein] <=> But-2-enoyl-[acyl-carrier protein] + H2O (R04428, EC 4.2.1.59). Catalysed by 3-hydroxyacyl-[acyl-carrier protein] dehydratase / trans-2-decenoyl-[acyl-carrier protein] isomerase: fabA (SPUL_1988); 3-hydroxyacyl-[acyl-carrier-protein] dehydratase: fabZ (SPUL_0247).
Step 4: But-2-enoyl-[acyl-carrier protein] <=> Butyryl-[acp]. Butyryl-[acp] + NAD+ <=> But-2-enoyl-[acyl-carrier protein] + NADH + H+ (R04429, EC 1.3.1.9). Catalysed by enoyl-[acyl-carrier protein] reductase I: fabI (SPUL_1509). Alternatively: Butyryl-[acp] + NADP+ <=> But-2-enoyl-[acyl-carrier protein] + NADPH + H+ (R04430, EC 1.3.1.10). Catalysed by enoyl-[acyl-carrier protein] reductase I: fabI.
Step 5: Butyryl-[acp] + Malonyl-[acyl-carrier protein] => 3-Oxohexanoyl-[acp]. Butyryl-[acp] + Malonyl-[acyl-carrier protein] <=> 3-Oxohexanoyl-[acp] + CO2 + Acyl-carrier protein (R04952, EC 2.3.1.179, 2.3.1.41). Catalysed by 3-oxoacyl-[acyl-carrier-protein] synthase I: fabB; 3-oxoacyl-[acyl-carrier-protein] synthase II: fabF.
Step 6: 3-Oxohexanoyl-[acp] <=> (3R)-3-Hydroxyhexanoyl-[acyl-carrier protein]. (3R)-3-Hydroxyhexanoyl-[acyl-carrier protein] + NADP+ <=> 3-Oxohexanoyl-[acp] + NADPH + H+ (R04953, EC 1.1.1.100). Catalysed by 3-oxoacyl-[acyl-carrier protein] reductase: fabG.
Step 7: (3R)-3-Hydroxyhexanoyl-[acyl-carrier protein] <=> trans-Hex-2-enoyl-[acp]. (3R)-3-Hydroxyhexanoyl-[acyl-carrier protein] <=> trans-Hex-2-enoyl-[acp] + H2O (R04954, EC 4.2.1.59). Catalysed by 3-hydroxyacyl-[acyl-carrier protein] dehydratase / trans-2-decenoyl-[acyl-carrier protein] isomerase: fabA; 3-hydroxyacyl-[acyl-carrier-protein] dehydratase: fabZ.
Step 8: trans-Hex-2-enoyl-[acp] <=> Hexanoyl-[acp]. Hexanoyl-[acp] + NAD+ <=> trans-Hex-2-enoyl-[acp] + NADH + H+ (R04955, EC 1.3.1.9). Catalysed by enoyl-[acyl-carrier protein] reductase I: fabI. Alternatively: Hexanoyl-[acp] + NADP+ <=> trans-Hex-2-enoyl-[acp] + NADPH + H+ (R04956, EC 1.3.1.10). Catalysed by enoyl-[acyl-carrier protein] reductase I: fabI.
Step 9: Hexanoyl-[acp] + Malonyl-[acyl-carrier protein] => 3-Oxooctanoyl-[acp]. Hexanoyl-[acp] + Malonyl-[acyl-carrier protein] <=> 3-Oxooctanoyl-[acp] + CO2 + Acyl-carrier protein (R04957, EC 2.3.1.179, 2.3.1.41). Catalysed by 3-oxoacyl-[acyl-carrier-protein] synthase I: fabB; 3-oxoacyl-[acyl-carrier-protein] synthase II: fabF.
Step 10: 3-Oxooctanoyl-[acp] <=> (3R)-3-Hydroxyoctanoyl-[acyl-carrier protein]. (3R)-3-Hydroxyoctanoyl-[acyl-carrier protein] + NADP+ <=> 3-Oxooctanoyl-[acp] + NADPH + H+ (R04536, EC 1.1.1.100). Catalysed by 3-oxoacyl-[acyl-carrier protein] reductase: fabG.
Step 11: (3R)-3-Hydroxyoctanoyl-[acyl-carrier protein] <=> trans-Oct-2-enoyl-[acp]. (3R)-3-Hydroxyoctanoyl-[acyl-carrier protein] <=> trans-Oct-2-enoyl-[acp] + H2O (R04537, EC 4.2.1.59). Catalysed by 3-hydroxyacyl-[acyl-carrier protein] dehydratase / trans-2-decenoyl-[acyl-carrier protein] isomerase: fabA; 3-hydroxyacyl-[acyl-carrier-protein] dehydratase: fabZ.
Step 12: trans-Oct-2-enoyl-[acp] <=> Octanoyl-[acp]. Octanoyl-[acp] + NAD+ <=> trans-Oct-2-enoyl-[acp] + NADH + H+ (R04958, EC 1.3.1.9). Catalysed by enoyl-[acyl-carrier protein] reductase I: fabI. Alternatively: Octanoyl-[acp] + NADP+ <=> trans-Oct-2-enoyl-[acp] + NADPH + H+ (R04959, EC 1.3.1.10). Catalysed by enoyl-[acyl-carrier protein] reductase I: fabI.
Step 13: Octanoyl-[acp] + Malonyl-[acyl-carrier protein] => 3-Oxodecanoyl-[acp]. Octanoyl-[acp] + Malonyl-[acyl-carrier protein] <=> 3-Oxodecanoyl-[acp] + CO2 + Acyl-carrier protein (R04960, EC 2.3.1.179, 2.3.1.41). Catalysed by 3-oxoacyl-[acyl-carrier-protein] synthase I: fabB; 3-oxoacyl-[acyl-carrier-protein] synthase II: fabF.
Step 14: 3-Oxodecanoyl-[acp] <=> (3R)-3-Hydroxydecanoyl-[acyl-carrier protein]. (3R)-3-Hydroxydecanoyl-[acyl-carrier protein] + NADP+ <=> 3-Oxodecanoyl-[acp] + NADPH (R04534, EC 1.1.1.100). Catalysed by 3-oxoacyl-[acyl-carrier protein] reductase: fabG.
Step 15: (3R)-3-Hydroxydecanoyl-[acyl-carrier protein] <=> trans-Dec-2-enoyl-[acp]. (3R)-3-Hydroxydecanoyl-[acyl-carrier protein] <=> trans-Dec-2-enoyl-[acp] + H2O (R04535, EC 4.2.1.59). Catalysed by 3-hydroxyacyl-[acyl-carrier protein] dehydratase / trans-2-decenoyl-[acyl-carrier protein] isomerase: fabA; 3-hydroxyacyl-[acyl-carrier-protein] dehydratase: fabZ.
Step 16: trans-Dec-2-enoyl-[acp] <=> Decanoyl-[acp]. Decanoyl-[acp] + NAD+ <=> trans-Dec-2-enoyl-[acp] + NADH + H+ (R04961, EC 1.3.1.9). Catalysed by enoyl-[acyl-carrier protein] reductase I: fabI. Alternatively: Decanoyl-[acp] + NADP+ <=> trans-Dec-2-enoyl-[acp] + NADPH + H+ (R04962, EC 1.3.1.10). Catalysed by enoyl-[acyl-carrier protein] reductase I: fabI.
Step 17: Decanoyl-[acp] + Malonyl-[acyl-carrier protein] => 3-Oxododecanoyl-[acp]. Decanoyl-[acp] + Malonyl-[acyl-carrier protein] <=> 3-Oxododecanoyl-[acp] + CO2 + Acyl-carrier protein (R04963, EC 2.3.1.179, 2.3.1.41). Catalysed by 3-oxoacyl-[acyl-carrier-protein] synthase I: fabB; 3-oxoacyl-[acyl-carrier-protein] synthase II: fabF.
Step 18: 3-Oxododecanoyl-[acp] <=> (3R)-3-Hydroxydodecanoyl-[acyl-carrier protein]. (3R)-3-Hydroxydodecanoyl-[acyl-carrier protein] + NADP+ <=> 3-Oxododecanoyl-[acp] + NADPH + H+ (R04964, EC 1.1.1.100). Catalysed by 3-oxoacyl-[acyl-carrier protein] reductase: fabG.
Step 19: (3R)-3-Hydroxydodecanoyl-[acyl-carrier protein] <=> trans-Dodec-2-enoyl-[acp]. (3R)-3-Hydroxydodecanoyl-[acyl-carrier protein] <=> trans-Dodec-2-enoyl-[acp] + H2O (R04965, EC 4.2.1.59). Catalysed by 3-hydroxyacyl-[acyl-carrier protein] dehydratase / trans-2-decenoyl-[acyl-carrier protein] isomerase: fabA; 3-hydroxyacyl-[acyl-carrier-protein] dehydratase: fabZ.
Step 20: trans-Dodec-2-enoyl-[acp] <=> Dodecanoyl-[acyl-carrier protein]. Dodecanoyl-[acyl-carrier protein] + NAD+ <=> trans-Dodec-2-enoyl-[acp] + NADH + H+ (R04724, EC 1.3.1.9). Catalysed by enoyl-[acyl-carrier protein] reductase I: fabI. Alternatively: Dodecanoyl-[acyl-carrier protein] + NADP+ <=> trans-Dodec-2-enoyl-[acp] + NADPH + H+ (R04725, EC 1.3.1.10). Catalysed by enoyl-[acyl-carrier protein] reductase I: fabI.
Step 21: Dodecanoyl-[acyl-carrier protein] + Malonyl-[acyl-carrier protein] => 3-Oxotetradecanoyl-[acp]. Dodecanoyl-[acyl-carrier protein] + Malonyl-[acyl-carrier protein] <=> 3-Oxotetradecanoyl-[acp] + CO2 + Acyl-carrier protein (R04726, EC 2.3.1.179, 2.3.1.41). Catalysed by 3-oxoacyl-[acyl-carrier-protein] synthase I: fabB; 3-oxoacyl-[acyl-carrier-protein] synthase II: fabF.
Step 22: 3-Oxotetradecanoyl-[acp] <=> (3R)-3-Hydroxytetradecanoyl-[acyl-carrier protein]. (3R)-3-Hydroxytetradecanoyl-[acyl-carrier protein] + NADP+ <=> 3-Oxotetradecanoyl-[acp] + NADPH + H+ (R04566, EC 1.1.1.100). Catalysed by 3-oxoacyl-[acyl-carrier protein] reductase: fabG.
Step 23: (3R)-3-Hydroxytetradecanoyl-[acyl-carrier protein] <=> trans-Tetradec-2-enoyl-[acp]. (3R)-3-Hydroxytetradecanoyl-[acyl-carrier protein] <=> trans-Tetradec-2-enoyl-[acp] + H2O (R04568, EC 4.2.1.59). Catalysed by 3-hydroxyacyl-[acyl-carrier protein] dehydratase / trans-2-decenoyl-[acyl-carrier protein] isomerase: fabA; 3-hydroxyacyl-[acyl-carrier-protein] dehydratase: fabZ.
Step 24: trans-Tetradec-2-enoyl-[acp] <=> Tetradecanoyl-[acp]. Tetradecanoyl-[acp] + NAD+ <=> trans-Tetradec-2-enoyl-[acp] + NADH + H+ (R04966, EC 1.3.1.9). Catalysed by enoyl-[acyl-carrier protein] reductase I: fabI. Alternatively: Tetradecanoyl-[acp] + NADP+ <=> trans-Tetradec-2-enoyl-[acp] + NADPH + H+ (R04967, EC 1.3.1.10). Catalysed by enoyl-[acyl-carrier protein] reductase I: fabI.
Step 25: Tetradecanoyl-[acp] + Malonyl-[acyl-carrier protein] => 3-Oxohexadecanoyl-[acp]. Tetradecanoyl-[acp] + Malonyl-[acyl-carrier protein] <=> 3-Oxohexadecanoyl-[acp] + CO2 + Acyl-carrier protein (R04968, EC 2.3.1.179, 2.3.1.41). Catalysed by 3-oxoacyl-[acyl-carrier-protein] synthase I: fabB; 3-oxoacyl-[acyl-carrier-protein] synthase II: fabF.
Step 26: 3-Oxohexadecanoyl-[acp] <=> (3R)-3-Hydroxypalmitoyl-[acyl-carrier protein]. (3R)-3-Hydroxypalmitoyl-[acyl-carrier protein] + NADP+ <=> 3-Oxohexadecanoyl-[acp] + NADPH + H+ (R04543, EC 1.1.1.100). Catalysed by 3-oxoacyl-[acyl-carrier protein] reductase: fabG.
Step 27: (3R)-3-Hydroxypalmitoyl-[acyl-carrier protein] <=> trans-Hexadec-2-enoyl-[acp]. (3R)-3-Hydroxypalmitoyl-[acyl-carrier protein] <=> trans-Hexadec-2-enoyl-[acp] + H2O (R04544, EC 4.2.1.59). Catalysed by 3-hydroxyacyl-[acyl-carrier protein] dehydratase / trans-2-decenoyl-[acyl-carrier protein] isomerase: fabA; 3-hydroxyacyl-[acyl-carrier-protein] dehydratase: fabZ.
Step 28: trans-Hexadec-2-enoyl-[acp] <=> Hexadecanoyl-[acp]. Hexadecanoyl-[acp] + NAD+ <=> trans-Hexadec-2-enoyl-[acp] + NADH + H+ (R04969, EC 1.3.1.9). Catalysed by enoyl-[acyl-carrier protein] reductase I: fabI. Alternatively: Hexadecanoyl-[acp] + NADP+ <=> trans-Hexadec-2-enoyl-[acp] + NADPH + H+ (R04970, EC 1.3.1.10). Catalysed by enoyl-[acyl-carrier protein] reductase I: fabI.

[Fatty acid biosynthesis, initiation (module M00082, partly present)]
Step 1: Acetyl-CoA <=> Malonyl-CoA. ATP + Acetyl-CoA + HCO3- <=> ADP + Orthophosphate + Malonyl-CoA (R00742, EC 6.4.1.2). Catalysed by acetyl-CoA carboxylase, biotin carboxylase subunit: accC (SPUL_3390); acetyl-CoA carboxylase carboxyl transferase subunit alpha: accA (SPUL_0252); acetyl-CoA carboxylase biotin carboxyl carrier protein: accB (SPUL_3389).
Step 2: Malonyl-CoA => Malonyl-[acyl-carrier protein]. Malonyl-CoA + Acyl-carrier protein <=> CoA + Malonyl-[acyl-carrier protein] (R01626, EC 2.3.1.39). Catalysed by [acyl-carrier-protein] S-malonyltransferase: fabD (SPUL_0995).
Step 3: From the substrate of step 1: Acetyl-CoA => Acetyl-[acyl-carrier protein]. Reaction R01624. No gene is listed for this step.
Step 4: Acetyl-[acyl-carrier protein] + Malonyl-[acyl-carrier protein] => Acetoacetyl-[acp]. Reaction R04355 (fabB, fabF), as in step 1 of module M00083.
  Alternative to steps 3-4: Acetyl-CoA + Malonyl-[acyl-carrier protein] => Acetoacetyl-[acp]. Acetyl-CoA + Malonyl-[acyl-carrier protein] <=> Acetoacetyl-[acp] + CoA + CO2 (R10707, EC 2.3.1.180). Catalysed by 3-oxoacyl-[acyl-carrier-protein] synthase III: fabH (SPUL_0994).

[Further reactions]
  Hexadecanoic acid => Palmitoyl-CoA. ATP + Hexadecanoic acid + CoA <=> AMP + Palmitoyl-CoA + Diphosphate (R01280, EC 6.2.1.3). Catalysed by long-chain-fatty-acid---CoA ligase: fadD (SPUL_1635).
  Acyl-[acyl-carrier protein] + Malonyl-[acyl-carrier protein] => 3-Oxoacyl-[acyl-carrier protein]. Acyl-[acyl-carrier protein] + Malonyl-[acyl-carrier protein] <=> 3-Oxoacyl-[acyl-carrier protein] + CO2 + Acyl-carrier protein (R02768, EC 2.3.1.179, 2.3.1.41). Catalysed by 3-oxoacyl-[acyl-carrier-protein] synthase I: fabB; 3-oxoacyl-[acyl-carrier-protein] synthase II: fabF.
  3-Oxoacyl-[acyl-carrier protein] <=> (3R)-3-Hydroxyacyl-[acyl-carrier protein]. (3R)-3-Hydroxyacyl-[acyl-carrier protein] + NADP+ <=> 3-Oxoacyl-[acyl-carrier protein] + NADPH + H+ (R02767, EC 1.1.1.100). Catalysed by 3-oxoacyl-[acyl-carrier protein] reductase: fabG.
  (3R)-3-Hydroxyacyl-[acyl-carrier protein] <=> trans-2,3-Dehydroacyl-[acyl-carrier protein]. (3R)-3-Hydroxyacyl-[acyl-carrier protein] <=> trans-2,3-Dehydroacyl-[acyl-carrier protein] + H2O (R10208, EC 4.2.1.59). Catalysed by 3-hydroxyacyl-[acyl-carrier protein] dehydratase / trans-2-decenoyl-[acyl-carrier protein] isomerase: fabA; 3-hydroxyacyl-[acyl-carrier-protein] dehydratase: fabZ.
  trans-2,3-Dehydroacyl-[acyl-carrier protein] <=> Acyl-[acyl-carrier protein]. Acyl-[acyl-carrier protein] + NAD+ <=> trans-2,3-Dehydroacyl-[acyl-carrier protein] + NADH + H+ (R01403, EC 1.3.1.9). Catalysed by enoyl-[acyl-carrier protein] reductase I: fabI.
  trans-2,3-Dehydroacyl-[acyl-carrier protein] <=> Acyl-[acyl-carrier protein]. Acyl-[acyl-carrier protein] + NADP+ <=> trans-2,3-Dehydroacyl-[acyl-carrier protein] + NADPH + H+ (R01404, EC 1.3.1.10). Catalysed by enoyl-[acyl-carrier protein] reductase I: fabI.
  Hexadecanoyl-[acp] + Malonyl-[acyl-carrier protein] => 3-Oxostearoyl-[acp]. Hexadecanoyl-[acp] + Malonyl-[acyl-carrier protein] <=> 3-Oxostearoyl-[acp] + Acyl-carrier protein + CO2 (R07762, EC 2.3.1.179, 2.3.1.41). Catalysed by 3-oxoacyl-[acyl-carrier-protein] synthase I: fabB; 3-oxoacyl-[acyl-carrier-protein] synthase II: fabF.
  3-Oxostearoyl-[acp] <=> (3R)-3-Hydroxyoctadecanoyl-[acyl-carrier protein]. 3-Oxostearoyl-[acp] + NADPH + H+ <=> (3R)-3-Hydroxyoctadecanoyl-[acyl-carrier protein] + NADP+ (R07763, EC 1.1.1.100). Catalysed by 3-oxoacyl-[acyl-carrier protein] reductase: fabG.
  (3R)-3-Hydroxyoctadecanoyl-[acyl-carrier protein] <=> (2E)-Octadecenoyl-[acp]. (3R)-3-Hydroxyoctadecanoyl-[acyl-carrier protein] <=> (2E)-Octadecenoyl-[acp] + H2O (R07764, EC 2.3.1.-, 4.2.1.-). Catalysed by 3-hydroxyacyl-[acyl-carrier-protein] dehydratase: fabZ.
  (2E)-Octadecenoyl-[acp] <=> Octadecanoyl-[acyl-carrier protein]. (2E)-Octadecenoyl-[acp] + NADH + H+ <=> Octadecanoyl-[acyl-carrier protein] + NAD+ (R07765, EC 1.3.1.9). Catalysed by enoyl-[acyl-carrier protein] reductase I: fabI.
  trans-Dec-2-enoyl-[acp] <=> cis-Dec-3-enoyl-[acp] (R07639, EC 5.3.3.14). Catalysed by 3-hydroxyacyl-[acyl-carrier protein] dehydratase / trans-2-decenoyl-[acyl-carrier protein] isomerase: fabA.
  Long-chain fatty acid => Long-chain acyl-CoA. ATP + Long-chain fatty acid + CoA <=> AMP + Diphosphate + Long-chain acyl-CoA (R00390, EC 6.2.1.3). Catalysed by long-chain-fatty-acid---CoA ligase: fadD.

[Compounds on the reference map, across all species]
Acetyl-CoA; Malonyl-CoA; Palmitoyl-CoA; Acyl-[acyl-carrier protein]; Acyl-carrier protein; Hexadecanoic acid; Malonate; Long-chain fatty acid; 3-Oxoacyl-[acyl-carrier protein]; trans-2,3-Dehydroacyl-[acyl-carrier protein]; (9Z)-Octadecenoic acid; Oleoyl-[acyl-carrier protein]; Malonyl-[acyl-carrier protein]; (3R)-3-Hydroxyacyl-[acyl-carrier protein]; Octadecanoic acid; Decanoic acid; Dodecanoic acid; Long-chain acyl-CoA; Acetyl-[acyl-carrier protein]; Octadecanoyl-[acyl-carrier protein]; cis-Dec-3-enoyl-[acp]; But-2-enoyl-[acyl-carrier protein]; (3R)-3-Hydroxybutanoyl-[acyl-carrier protein]; (3R)-3-Hydroxydecanoyl-[acyl-carrier protein]; (3R)-3-Hydroxyoctanoyl-[acyl-carrier protein]; (3R)-3-Hydroxypalmitoyl-[acyl-carrier protein]; (3R)-3-Hydroxytetradecanoyl-[acyl-carrier protein]; Dodecanoyl-[acyl-carrier protein]; Acetoacetyl-[acp]; Butyryl-[acp]; 3-Oxohexanoyl-[acp]; (3R)-3-Hydroxyhexanoyl-[acyl-carrier protein]; trans-Hex-2-enoyl-[acp]; Hexanoyl-[acp]; 3-Oxooctanoyl-[acp]; trans-Oct-2-enoyl-[acp]; Octanoyl-[acp]; 3-Oxodecanoyl-[acp]; trans-Dec-2-enoyl-[acp]; Decanoyl-[acp]; 3-Oxododecanoyl-[acp]; (3R)-3-Hydroxydodecanoyl-[acyl-carrier protein]; trans-Dodec-2-enoyl-[acp]; 3-Oxotetradecanoyl-[acp]; trans-Tetradec-2-enoyl-[acp]; Tetradecanoyl-[acp]; 3-Oxohexadecanoyl-[acp]; trans-Hexadec-2-enoyl-[acp]; Hexadecanoyl-[acp]; Octanoic acid; Tetradecanoic acid; (9Z)-Hexadecenoic acid; 3-Oxostearoyl-[acp]; (3R)-3-Hydroxyoctadecanoyl-[acyl-carrier protein]; (2E)-Octadecenoyl-[acp]; Hexadecenoyl-[acyl-carrier protein]; Long-chain acyl-[acyl-carrier protein]; n-7 Unsaturated acyl-[acyl-carrier protein]

[Modules complete in this genome]
  beta-Oxidation, acyl-CoA synthesis (M00086)
  Fatty acid biosynthesis, elongation (M00083)

[Related pathways]
  Citrate cycle (TCA cycle); Fatty acid degradation; Mycolic acid biosynthesis; beta-Alanine metabolism; Glycerolipid metabolism; Glycerophospholipid metabolism; Pyruvate metabolism; Lipoic acid metabolism
